Fatty acid metabolism - Halomonas sp. SH5A2
KEGG pathway hash01212
Organism: Halomonas sp. SH5A2 (Prokaryotes > Bacteria > other Gammaproteobacteria > Halomonas)
Projected from a reference pathway through KEGG orthologs, so not all of it need apply to this organism.
Class: Pathway map

Fatty acid biosynthesis, elongation (module M00083, complete in this genome):
1) Acetyl-[acyl-carrier protein] + Malonyl-[acyl-carrier protein] => Acetoacetyl-[acp]. Acetyl-[acyl-carrier protein] + Malonyl-[acyl-carrier protein] <=> Acetoacetyl-[acp] + CO2 + Acyl-carrier protein (R04355, EC 2.3.1.179, 2.3.1.41). Catalysed by 3-oxoacyl-[acyl-carrier-protein] synthase I: fabB (HXW73_00610), HXW73_16190; 3-oxoacyl-[acyl-carrier-protein] synthase II: fabF (HXW73_06935), HXW73_16205.
2) Acetoacetyl-[acp] => (3R)-3-Hydroxybutanoyl-[acyl-carrier protein]. (3R)-3-Hydroxybutanoyl-[acyl-carrier protein] + NADP+ <=> Acetoacetyl-[acp] + NADPH + H+ (R04533, EC 1.1.1.100). Catalysed by 3-oxoacyl-[acyl-carrier protein] reductase: HXW73_06000, fabG (HXW73_06925), HXW73_07970, fabG (HXW73_16200), HXW73_16320, HXW73_16325.
3) (3R)-3-Hydroxybutanoyl-[acyl-carrier protein] => But-2-enoyl-[acyl-carrier protein]. (3R)-3-Hydroxybutanoyl-[acyl-carrier protein] <=> But-2-enoyl-[acyl-carrier protein] + H2O (R04428, EC 4.2.1.59). Catalysed by 3-hydroxyacyl-[acyl-carrier protein] dehydratase / trans-2-decenoyl-[acyl-carrier protein] isomerase: fabA (HXW73_00615); 3-hydroxyacyl-[acyl-carrier-protein] dehydratase: fabZ (HXW73_02520).
4) But-2-enoyl-[acyl-carrier protein] => Butyryl-[acp]. Butyryl-[acp] + NAD+ <=> But-2-enoyl-[acyl-carrier protein] + NADH + H+ (R04429, EC 1.3.1.9). Catalysed by enoyl-[acyl-carrier protein] reductase / trans-2-enoyl-CoA reductase (NAD+): HXW73_04150.
5) Butyryl-[acp] + Malonyl-[acyl-carrier protein] => 3-Oxohexanoyl-[acp]. Butyryl-[acp] + Malonyl-[acyl-carrier protein] <=> 3-Oxohexanoyl-[acp] + CO2 + Acyl-carrier protein (R04952, EC 2.3.1.179, 2.3.1.41). Catalysed by 3-oxoacyl-[acyl-carrier-protein] synthase I: fabB, HXW73_16190; 3-oxoacyl-[acyl-carrier-protein] synthase II: fabF, HXW73_16205.
6) 3-Oxohexanoyl-[acp] => (3R)-3-Hydroxyhexanoyl-[acyl-carrier protein]. (3R)-3-Hydroxyhexanoyl-[acyl-carrier protein] + NADP+ <=> 3-Oxohexanoyl-[acp] + NADPH + H+ (R04953, EC 1.1.1.100). Catalysed by 3-oxoacyl-[acyl-carrier protein] reductase: HXW73_06000, fabG, HXW73_07970, HXW73_16320, HXW73_16325.
7) (3R)-3-Hydroxyhexanoyl-[acyl-carrier protein] => trans-Hex-2-enoyl-[acp]. (3R)-3-Hydroxyhexanoyl-[acyl-carrier protein] <=> trans-Hex-2-enoyl-[acp] + H2O (R04954, EC 4.2.1.59). Catalysed by 3-hydroxyacyl-[acyl-carrier protein] dehydratase / trans-2-decenoyl-[acyl-carrier protein] isomerase: fabA; 3-hydroxyacyl-[acyl-carrier-protein] dehydratase: fabZ.
8) trans-Hex-2-enoyl-[acp] => Hexanoyl-[acp]. Hexanoyl-[acp] + NAD+ <=> trans-Hex-2-enoyl-[acp] + NADH + H+ (R04955, EC 1.3.1.9). Catalysed by enoyl-[acyl-carrier protein] reductase / trans-2-enoyl-CoA reductase (NAD+): HXW73_04150.
9) Hexanoyl-[acp] + Malonyl-[acyl-carrier protein] => 3-Oxooctanoyl-[acp]. Hexanoyl-[acp] + Malonyl-[acyl-carrier protein] <=> 3-Oxooctanoyl-[acp] + CO2 + Acyl-carrier protein (R04957, EC 2.3.1.179, 2.3.1.41). Catalysed by 3-oxoacyl-[acyl-carrier-protein] synthase I: fabB, HXW73_16190; 3-oxoacyl-[acyl-carrier-protein] synthase II: fabF, HXW73_16205.
10) 3-Oxooctanoyl-[acp] => (3R)-3-Hydroxyoctanoyl-[acyl-carrier protein]. (3R)-3-Hydroxyoctanoyl-[acyl-carrier protein] + NADP+ <=> 3-Oxooctanoyl-[acp] + NADPH + H+ (R04536, EC 1.1.1.100). Catalysed by 3-oxoacyl-[acyl-carrier protein] reductase: HXW73_06000, fabG, HXW73_07970, HXW73_16320, HXW73_16325.
11) (3R)-3-Hydroxyoctanoyl-[acyl-carrier protein] => trans-Oct-2-enoyl-[acp]. (3R)-3-Hydroxyoctanoyl-[acyl-carrier protein] <=> trans-Oct-2-enoyl-[acp] + H2O (R04537, EC 4.2.1.59). Catalysed by 3-hydroxyacyl-[acyl-carrier protein] dehydratase / trans-2-decenoyl-[acyl-carrier protein] isomerase: fabA; 3-hydroxyacyl-[acyl-carrier-protein] dehydratase: fabZ.
12) trans-Oct-2-enoyl-[acp] => Octanoyl-[acp]. Octanoyl-[acp] + NAD+ <=> trans-Oct-2-enoyl-[acp] + NADH + H+ (R04958, EC 1.3.1.9). Catalysed by enoyl-[acyl-carrier protein] reductase / trans-2-enoyl-CoA reductase (NAD+): HXW73_04150.
13) Octanoyl-[acp] + Malonyl-[acyl-carrier protein] => 3-Oxodecanoyl-[acp]. Octanoyl-[acp] + Malonyl-[acyl-carrier protein] <=> 3-Oxodecanoyl-[acp] + CO2 + Acyl-carrier protein (R04960, EC 2.3.1.179, 2.3.1.41). Catalysed by 3-oxoacyl-[acyl-carrier-protein] synthase I: fabB, HXW73_16190; 3-oxoacyl-[acyl-carrier-protein] synthase II: fabF, HXW73_16205.
14) 3-Oxodecanoyl-[acp] => (3R)-3-Hydroxydecanoyl-[acyl-carrier protein]. (3R)-3-Hydroxydecanoyl-[acyl-carrier protein] + NADP+ <=> 3-Oxodecanoyl-[acp] + NADPH (R04534, EC 1.1.1.100). Catalysed by 3-oxoacyl-[acyl-carrier protein] reductase: HXW73_06000, fabG, HXW73_07970, HXW73_16320, HXW73_16325.
15) (3R)-3-Hydroxydecanoyl-[acyl-carrier protein] => trans-Dec-2-enoyl-[acp]. (3R)-3-Hydroxydecanoyl-[acyl-carrier protein] <=> trans-Dec-2-enoyl-[acp] + H2O (R04535, EC 4.2.1.59). Catalysed by 3-hydroxyacyl-[acyl-carrier protein] dehydratase / trans-2-decenoyl-[acyl-carrier protein] isomerase: fabA; 3-hydroxyacyl-[acyl-carrier-protein] dehydratase: fabZ.
16) trans-Dec-2-enoyl-[acp] => Decanoyl-[acp]. Decanoyl-[acp] + NAD+ <=> trans-Dec-2-enoyl-[acp] + NADH + H+ (R04961, EC 1.3.1.9). Catalysed by enoyl-[acyl-carrier protein] reductase / trans-2-enoyl-CoA reductase (NAD+): HXW73_04150.
17) Decanoyl-[acp] + Malonyl-[acyl-carrier protein] => 3-Oxododecanoyl-[acp]. Decanoyl-[acp] + Malonyl-[acyl-carrier protein] <=> 3-Oxododecanoyl-[acp] + CO2 + Acyl-carrier protein (R04963, EC 2.3.1.179, 2.3.1.41). Catalysed by 3-oxoacyl-[acyl-carrier-protein] synthase I: fabB, HXW73_16190; 3-oxoacyl-[acyl-carrier-protein] synthase II: fabF, HXW73_16205.
18) 3-Oxododecanoyl-[acp] => (3R)-3-Hydroxydodecanoyl-[acyl-carrier protein]. (3R)-3-Hydroxydodecanoyl-[acyl-carrier protein] + NADP+ <=> 3-Oxododecanoyl-[acp] + NADPH + H+ (R04964, EC 1.1.1.100). Catalysed by 3-oxoacyl-[acyl-carrier protein] reductase: HXW73_06000, fabG, HXW73_07970, HXW73_16320, HXW73_16325.
19) (3R)-3-Hydroxydodecanoyl-[acyl-carrier protein] => trans-Dodec-2-enoyl-[acp]. (3R)-3-Hydroxydodecanoyl-[acyl-carrier protein] <=> trans-Dodec-2-enoyl-[acp] + H2O (R04965, EC 4.2.1.59). Catalysed by 3-hydroxyacyl-[acyl-carrier protein] dehydratase / trans-2-decenoyl-[acyl-carrier protein] isomerase: fabA; 3-hydroxyacyl-[acyl-carrier-protein] dehydratase: fabZ.
20) trans-Dodec-2-enoyl-[acp] => Dodecanoyl-[acyl-carrier protein]. Dodecanoyl-[acyl-carrier protein] + NAD+ <=> trans-Dodec-2-enoyl-[acp] + NADH + H+ (R04724, EC 1.3.1.9). Catalysed by enoyl-[acyl-carrier protein] reductase / trans-2-enoyl-CoA reductase (NAD+): HXW73_04150.
21) Dodecanoyl-[acyl-carrier protein] + Malonyl-[acyl-carrier protein] => 3-Oxotetradecanoyl-[acp]. Dodecanoyl-[acyl-carrier protein] + Malonyl-[acyl-carrier protein] <=> 3-Oxotetradecanoyl-[acp] + CO2 + Acyl-carrier protein (R04726, EC 2.3.1.179, 2.3.1.41). Catalysed by 3-oxoacyl-[acyl-carrier-protein] synthase I: fabB, HXW73_16190; 3-oxoacyl-[acyl-carrier-protein] synthase II: fabF, HXW73_16205.
22) 3-Oxotetradecanoyl-[acp] => (3R)-3-Hydroxytetradecanoyl-[acyl-carrier protein]. (3R)-3-Hydroxytetradecanoyl-[acyl-carrier protein] + NADP+ <=> 3-Oxotetradecanoyl-[acp] + NADPH + H+ (R04566, EC 1.1.1.100). Catalysed by 3-oxoacyl-[acyl-carrier protein] reductase: HXW73_06000, fabG, HXW73_07970, HXW73_16320, HXW73_16325.
23) (3R)-3-Hydroxytetradecanoyl-[acyl-carrier protein] => trans-Tetradec-2-enoyl-[acp]. (3R)-3-Hydroxytetradecanoyl-[acyl-carrier protein] <=> trans-Tetradec-2-enoyl-[acp] + H2O (R04568, EC 4.2.1.59). Catalysed by 3-hydroxyacyl-[acyl-carrier protein] dehydratase / trans-2-decenoyl-[acyl-carrier protein] isomerase: fabA; 3-hydroxyacyl-[acyl-carrier-protein] dehydratase: fabZ.
24) trans-Tetradec-2-enoyl-[acp] => Tetradecanoyl-[acp]. Tetradecanoyl-[acp] + NAD+ <=> trans-Tetradec-2-enoyl-[acp] + NADH + H+ (R04966, EC 1.3.1.9). Catalysed by enoyl-[acyl-carrier protein] reductase / trans-2-enoyl-CoA reductase (NAD+): HXW73_04150.
25) Tetradecanoyl-[acp] + Malonyl-[acyl-carrier protein] => 3-Oxohexadecanoyl-[acp]. Tetradecanoyl-[acp] + Malonyl-[acyl-carrier protein] <=> 3-Oxohexadecanoyl-[acp] + CO2 + Acyl-carrier protein (R04968, EC 2.3.1.179, 2.3.1.41). Catalysed by 3-oxoacyl-[acyl-carrier-protein] synthase I: fabB, HXW73_16190; 3-oxoacyl-[acyl-carrier-protein] synthase II: fabF, HXW73_16205.
26) 3-Oxohexadecanoyl-[acp] => (3R)-3-Hydroxypalmitoyl-[acyl-carrier protein]. (3R)-3-Hydroxypalmitoyl-[acyl-carrier protein] + NADP+ <=> 3-Oxohexadecanoyl-[acp] + NADPH + H+ (R04543, EC 1.1.1.100). Catalysed by 3-oxoacyl-[acyl-carrier protein] reductase: HXW73_06000, fabG, HXW73_07970, HXW73_16320, HXW73_16325.
27) (3R)-3-Hydroxypalmitoyl-[acyl-carrier protein] => trans-Hexadec-2-enoyl-[acp]. (3R)-3-Hydroxypalmitoyl-[acyl-carrier protein] <=> trans-Hexadec-2-enoyl-[acp] + H2O (R04544, EC 4.2.1.59). Catalysed by 3-hydroxyacyl-[acyl-carrier protein] dehydratase / trans-2-decenoyl-[acyl-carrier protein] isomerase: fabA; 3-hydroxyacyl-[acyl-carrier-protein] dehydratase: fabZ.
28) trans-Hexadec-2-enoyl-[acp] => Hexadecanoyl-[acp]. Hexadecanoyl-[acp] + NAD+ <=> trans-Hexadec-2-enoyl-[acp] + NADH + H+ (R04969, EC 1.3.1.9). Catalysed by enoyl-[acyl-carrier protein] reductase / trans-2-enoyl-CoA reductase (NAD+): HXW73_04150.

beta-Oxidation (module M00087, complete in this genome):
1) Palmitoyl-CoA => trans-Hexadec-2-enoyl-CoA. Palmitoyl-CoA + FAD <=> trans-Hexadec-2-enoyl-CoA + FADH2 (R01279, EC 1.3.99.-). Catalysed by acyl-CoA dehydrogenase: HXW73_07850.
2) trans-Hexadec-2-enoyl-CoA <=> (S)-3-Hydroxyhexadecanoyl-CoA. (S)-3-Hydroxyhexadecanoyl-CoA <=> trans-Hexadec-2-enoyl-CoA + H2O (R04738, EC 4.2.1.17). Catalysed by 3-hydroxyacyl-CoA dehydrogenase / enoyl-CoA hydratase / 3-hydroxybutyryl-CoA epimerase / enoyl-CoA isomerase: fadB (HXW73_10945).
3) (S)-3-Hydroxyhexadecanoyl-CoA <=> 3-Oxopalmitoyl-CoA. (S)-3-Hydroxyhexadecanoyl-CoA + NAD+ <=> 3-Oxopalmitoyl-CoA + NADH + H+ (R04737, EC 1.1.1.35). Catalysed by 3-hydroxyacyl-CoA dehydrogenase / enoyl-CoA hydratase / 3-hydroxybutyryl-CoA epimerase / enoyl-CoA isomerase: fadB; 3-hydroxyacyl-CoA dehydrogenase: HXW73_17180.
4) 3-Oxopalmitoyl-CoA <=> Tetradecanoyl-CoA + Acetyl-CoA. Tetradecanoyl-CoA + Acetyl-CoA <=> CoA + 3-Oxopalmitoyl-CoA (R03991, EC 2.3.1.16). Catalysed by acetyl-CoA acyltransferase: fadA (HXW73_10940).
5) Tetradecanoyl-CoA => trans-Tetradec-2-enoyl-CoA. Tetradecanoyl-CoA + FAD <=> trans-Tetradec-2-enoyl-CoA + FADH2 (R03990, EC 1.3.99.-). Catalysed by acyl-CoA dehydrogenase: HXW73_07850.
6) trans-Tetradec-2-enoyl-CoA <=> (S)-3-Hydroxytetradecanoyl-CoA. (S)-3-Hydroxytetradecanoyl-CoA <=> trans-Tetradec-2-enoyl-CoA + H2O (R04740, EC 4.2.1.17). Catalysed by 3-hydroxyacyl-CoA dehydrogenase / enoyl-CoA hydratase / 3-hydroxybutyryl-CoA epimerase / enoyl-CoA isomerase: fadB.
7) (S)-3-Hydroxytetradecanoyl-CoA <=> 3-Oxotetradecanoyl-CoA. (S)-3-Hydroxytetradecanoyl-CoA + NAD+ <=> 3-Oxotetradecanoyl-CoA + NADH (R04739, EC 1.1.1.35). Catalysed by 3-hydroxyacyl-CoA dehydrogenase / enoyl-CoA hydratase / 3-hydroxybutyryl-CoA epimerase / enoyl-CoA isomerase: fadB; 3-hydroxyacyl-CoA dehydrogenase: HXW73_17180.
8) 3-Oxotetradecanoyl-CoA <=> Lauroyl-CoA + Acetyl-CoA. Lauroyl-CoA + Acetyl-CoA <=> CoA + 3-Oxotetradecanoyl-CoA (R03858, EC 2.3.1.16). Catalysed by acetyl-CoA acyltransferase: fadA.
9) Lauroyl-CoA => 2-trans-Dodecenoyl-CoA. Lauroyl-CoA + FAD <=> 2-trans-Dodecenoyl-CoA + FADH2 (R03857, EC 1.3.99.-). Catalysed by acyl-CoA dehydrogenase: HXW73_07850.
10) 2-trans-Dodecenoyl-CoA <=> (S)-3-Hydroxydodecanoyl-CoA. (S)-3-Hydroxydodecanoyl-CoA <=> 2-trans-Dodecenoyl-CoA + H2O (R04170, EC 4.2.1.17). Catalysed by 3-hydroxyacyl-CoA dehydrogenase / enoyl-CoA hydratase / 3-hydroxybutyryl-CoA epimerase / enoyl-CoA isomerase: fadB.
11) (S)-3-Hydroxydodecanoyl-CoA <=> 3-Oxododecanoyl-CoA. (S)-3-Hydroxydodecanoyl-CoA + NAD+ <=> 3-Oxododecanoyl-CoA + NADH + H+ (R04741, EC 1.1.1.35). Catalysed by 3-hydroxyacyl-CoA dehydrogenase / enoyl-CoA hydratase / 3-hydroxybutyryl-CoA epimerase / enoyl-CoA isomerase: fadB; 3-hydroxyacyl-CoA dehydrogenase: HXW73_17180.
12) 3-Oxododecanoyl-CoA <=> Decanoyl-CoA + Acetyl-CoA. Decanoyl-CoA + Acetyl-CoA <=> CoA + 3-Oxododecanoyl-CoA (R04742, EC 2.3.1.16). Catalysed by acetyl-CoA acyltransferase: fadA.
13) Decanoyl-CoA => trans-Dec-2-enoyl-CoA. Decanoyl-CoA + FAD <=> trans-Dec-2-enoyl-CoA + FADH2 (R04754, EC 1.3.99.-). Catalysed by acyl-CoA dehydrogenase: HXW73_07850.
14) trans-Dec-2-enoyl-CoA <=> (S)-Hydroxydecanoyl-CoA. (S)-Hydroxydecanoyl-CoA <=> trans-Dec-2-enoyl-CoA + H2O (R04744, EC 4.2.1.17). Catalysed by 3-hydroxyacyl-CoA dehydrogenase / enoyl-CoA hydratase / 3-hydroxybutyryl-CoA epimerase / enoyl-CoA isomerase: fadB.
15) (S)-Hydroxydecanoyl-CoA <=> 3-Oxodecanoyl-CoA. (S)-Hydroxydecanoyl-CoA + NAD+ <=> 3-Oxodecanoyl-CoA + NADH + H+ (R04743, EC 1.1.1.35). Catalysed by 3-hydroxyacyl-CoA dehydrogenase: HXW73_17180.
16) 3-Oxodecanoyl-CoA <=> Octanoyl-CoA + Acetyl-CoA. Octanoyl-CoA + Acetyl-CoA <=> CoA + 3-Oxodecanoyl-CoA (R03778, EC 2.3.1.16). Catalysed by acetyl-CoA acyltransferase: fadA.
17) Octanoyl-CoA => trans-Oct-2-enoyl-CoA. Octanoyl-CoA + FAD <=> trans-Oct-2-enoyl-CoA + FADH2 (R03777, EC 1.3.99.-). Catalysed by acyl-CoA dehydrogenase: HXW73_07850.
18) trans-Oct-2-enoyl-CoA <=> (S)-3-Hydroxyoctanoyl-CoA. (S)-3-Hydroxyoctanoyl-CoA <=> trans-Oct-2-enoyl-CoA + H2O (R04746, EC 4.2.1.17). Catalysed by 3-hydroxyacyl-CoA dehydrogenase / enoyl-CoA hydratase / 3-hydroxybutyryl-CoA epimerase / enoyl-CoA isomerase: fadB.
19) (S)-3-Hydroxyoctanoyl-CoA <=> 3-Oxooctanoyl-CoA. (S)-3-Hydroxyoctanoyl-CoA + NAD+ <=> 3-Oxooctanoyl-CoA + NADH + H+ (R04745, EC 1.1.1.35). Catalysed by 3-hydroxyacyl-CoA dehydrogenase / enoyl-CoA hydratase / 3-hydroxybutyryl-CoA epimerase / enoyl-CoA isomerase: fadB; 3-hydroxyacyl-CoA dehydrogenase: HXW73_17180.
20) 3-Oxooctanoyl-CoA <=> Hexanoyl-CoA + Acetyl-CoA. Hexanoyl-CoA + Acetyl-CoA <=> CoA + 3-Oxooctanoyl-CoA (R04747, EC 2.3.1.16). Catalysed by acetyl-CoA acyltransferase: fadA.
21) Hexanoyl-CoA => trans-Hex-2-enoyl-CoA. Hexanoyl-CoA + FAD <=> trans-Hex-2-enoyl-CoA + FADH2 (R04751, EC 1.3.99.-). Catalysed by acyl-CoA dehydrogenase: HXW73_07850.
22) trans-Hex-2-enoyl-CoA <=> (S)-Hydroxyhexanoyl-CoA. (S)-Hydroxyhexanoyl-CoA <=> trans-Hex-2-enoyl-CoA + H2O (R04749, EC 4.2.1.17). Catalysed by 3-hydroxyacyl-CoA dehydrogenase / enoyl-CoA hydratase / 3-hydroxybutyryl-CoA epimerase / enoyl-CoA isomerase: fadB.
23) (S)-Hydroxyhexanoyl-CoA <=> 3-Oxohexanoyl-CoA. (S)-Hydroxyhexanoyl-CoA + NAD+ <=> 3-Oxohexanoyl-CoA + NADH + H+ (R04748, EC 1.1.1.35). Catalysed by 3-hydroxyacyl-CoA dehydrogenase / enoyl-CoA hydratase / 3-hydroxybutyryl-CoA epimerase / enoyl-CoA isomerase: fadB; 3-hydroxyacyl-CoA dehydrogenase: HXW73_17180.
24) 3-Oxohexanoyl-CoA <=> Butanoyl-CoA + Acetyl-CoA. Acetyl-CoA + Butanoyl-CoA <=> CoA + 3-Oxohexanoyl-CoA (R01177, EC 2.3.1.16, 2.3.1.9). Catalysed by acetyl-CoA C-acetyltransferase: HXW73_01530, bktB (HXW73_10980), HXW73_11065; acetyl-CoA acyltransferase: fadA.
25) Butanoyl-CoA <=> Crotonoyl-CoA. Butanoyl-CoA + FAD <=> FADH2 + Crotonoyl-CoA (R01175, EC 1.3.99.-). Catalysed by acyl-CoA dehydrogenase: HXW73_07850.
26) Crotonoyl-CoA <=> (S)-3-Hydroxybutanoyl-CoA. (S)-3-Hydroxybutanoyl-CoA <=> Crotonoyl-CoA + H2O (R03026, EC 4.2.1.17). Catalysed by 3-hydroxyacyl-CoA dehydrogenase / enoyl-CoA hydratase / 3-hydroxybutyryl-CoA epimerase / enoyl-CoA isomerase: fadB.
27) (S)-3-Hydroxybutanoyl-CoA <=> Acetoacetyl-CoA. (S)-3-Hydroxybutanoyl-CoA + NAD+ <=> Acetoacetyl-CoA + NADH + H+ (R01975, EC 1.1.1.35). Catalysed by 3-hydroxyacyl-CoA dehydrogenase / enoyl-CoA hydratase / 3-hydroxybutyryl-CoA epimerase / enoyl-CoA isomerase: fadB; 3-hydroxyacyl-CoA dehydrogenase: HXW73_17180.
28) Acetoacetyl-CoA <=> Acetyl-CoA. 2 Acetyl-CoA <=> CoA + Acetoacetyl-CoA (R00238, EC 2.3.1.16, 2.3.1.9). Catalysed by acetyl-CoA C-acetyltransferase: HXW73_01530, bktB, HXW73_11065; acetyl-CoA acyltransferase: fadA.

Fatty acid biosynthesis, initiation (module M00082, complete in this genome):
1) Acetyl-CoA => Malonyl-CoA. ATP + Acetyl-CoA + HCO3- <=> ADP + Orthophosphate + Malonyl-CoA (R00742, EC 6.4.1.2). Catalysed by acetyl-CoA carboxylase, biotin carboxylase subunit: accC (HXW73_08025); acetyl-CoA carboxylase carboxyl transferase subunit alpha: HXW73_02545; acetyl-CoA carboxylase carboxyl transferase subunit beta: HXW73_09865; acetyl-CoA carboxylase biotin carboxyl carrier protein: HXW73_08030.
2) Malonyl-CoA => Malonyl-[acyl-carrier protein]. Malonyl-CoA + Acyl-carrier protein <=> CoA + Malonyl-[acyl-carrier protein] (R01626, EC 2.3.1.39). Catalysed by [acyl-carrier-protein] S-malonyltransferase: fabD (HXW73_06920).
3) From the substrate of step 1: Acetyl-CoA => Acetyl-[acyl-carrier protein]. Reaction R01624. No gene is listed for this step.
4) Acetyl-[acyl-carrier protein] + Malonyl-[acyl-carrier protein] => Acetoacetyl-[acp]. Reaction R04355 (fabB, HXW73_16190, fabF, HXW73_16205), as in step 1 of module M00083.
- Alternative to steps 3-4: Acetyl-CoA + Malonyl-[acyl-carrier protein] => Acetoacetyl-[acp]. Acetyl-CoA + Malonyl-[acyl-carrier protein] <=> Acetoacetyl-[acp] + CoA + CO2 (R10707, EC 2.3.1.180). Catalysed by acetoacetyl-[acyl-carrier protein] synthase: HXW73_14610.

Further reactions:
- Hexadecanoic acid => Palmitoyl-CoA. ATP + Hexadecanoic acid + CoA <=> AMP + Palmitoyl-CoA + Diphosphate (R01280, EC 6.2.1.3). Catalysed by long-chain-fatty-acid---CoA ligase: HXW73_11190, HXW73_17225.
- Hexadecanoyl-[acp] => 3-Oxostearoyl-[acp]. Hexadecanoyl-[acp] + Malonyl-[acyl-carrier protein] <=> 3-Oxostearoyl-[acp] + Acyl-carrier protein + CO2 (R07762, EC 2.3.1.179, 2.3.1.41). Catalysed by 3-oxoacyl-[acyl-carrier-protein] synthase I: fabB, HXW73_16190; 3-oxoacyl-[acyl-carrier-protein] synthase II: fabF, HXW73_16205.
- 3-Oxostearoyl-[acp] => (3R)-3-Hydroxyoctadecanoyl-[acyl-carrier protein]. 3-Oxostearoyl-[acp] + NADPH + H+ <=> (3R)-3-Hydroxyoctadecanoyl-[acyl-carrier protein] + NADP+ (R07763, EC 1.1.1.100). Catalysed by 3-oxoacyl-[acyl-carrier protein] reductase: HXW73_06000, fabG, HXW73_07970, HXW73_16320, HXW73_16325.
- (3R)-3-Hydroxyoctadecanoyl-[acyl-carrier protein] => (2E)-Octadecenoyl-[acp]. (3R)-3-Hydroxyoctadecanoyl-[acyl-carrier protein] <=> (2E)-Octadecenoyl-[acp] + H2O (R07764, EC 2.3.1.-, 4.2.1.-). Catalysed by 3-hydroxyacyl-[acyl-carrier-protein] dehydratase: fabZ.

Modules complete in this genome:
- beta-Oxidation, acyl-CoA synthesis (M00086)
- Fatty acid biosynthesis, initiation (M00082)
- Fatty acid biosynthesis, elongation (M00083)
- beta-Oxidation (M00087)
